De Novo Triacylglycerol Biosynthesis TG(a-21:0/8:0/17:0) (SMP0038219, PW039123)

Organism: Homo sapiens
Category: Metabolic

Description
A triglyceride (TG, triacylglycerol, TAG, or triacylglyceride) is an ester derived from glycerol and three fatty acids. Triglycerides are the main constituents of body fat in humans and other animals, as well as vegetable fat. They are also present in the blood to enable the bidirectional transference of adipose fat and blood glucose from the liver, and are a major component of human skin oils. (Wikipedia) De novo biosynthesis of triglycerides is also known as the phosphatidic acid pathway, and it is mainly associated with the liver and adipose tissue. All membrane-localized enzymes are coloured dark green in the image. First, dihydroxyacetone phosphate (or glycerone phosphate) from glycolysis is used by the cytosolic enzyme glycerol-3-phosphate dehydrogenase [NAD(+)] to synthesize sn-glycerol 3-phosphate. Second, the mitochondrial outer membrane enzyme glycerol-3-phosphate acyltransferase esterifies an acyl-group to the sn-1 position of sn-glycerol 3-phosphate to form 1-acyl-sn-glycerol 3-phosphate (lysophosphatidic acid or LPA). The next three steps are localized to the endoplasmic reticulum membrane. The enzyme 1-acyl-sn-glycerol-3-phosphate acyltransferase converts LPA into phosphatidic acid (1,2-diacyl-sn-glycerol 3-phosphate) by esterifying an acyl-group to the sn-2 position of the glycerol backbone. Next, magnesium-dependent phosphatidate phosphatase catalyzes the conversion of phosphatidic acid into diacylglycerol. Last, the enzyme diacylglycerol O-acyltransferase synthesizes triacylglycerol from diacylglycerol and a fatty acyl-CoA.

Proteins
Glycerol-3-phosphate acyltransferase 1, mitochondrial (GPAM, Q9HCL2); Glycerol-3-phosphate dehydrogenase [NAD(+)], cytoplasmic (GPD1, P21695); 1-acyl-sn-glycerol-3-phosphate acyltransferase alpha (AGPAT1, Q99943); Diacylglycerol O-acyltransferase 1 (DGAT1, O75907); Phosphatidate phosphatase LPIN1 (LPIN1, Q14693)

Metabolites
Anteisoheneicosanoyl-CoA; Coenzyme A; DG(a-21:0/8:0/0:0); Dihydroxyacetone phosphate; Glycerol 3-phosphate; Heptadecanoyl-CoA; Hydrogen Ion; LPA(a-21:0/0:0); NAD; NADH; Octanoyl-CoA; PA(a-21:0/8:0); Phosphate; TG(a-21:0/8:0/17:0); Water

Reactions
1. NADH + Dihydroxyacetone phosphate + Hydrogen Ion => NAD + Glycerol 3-phosphate; enzyme: Glycerol-3-phosphate dehydrogenase [NAD(+)], cytoplasmic (GPD1)
2. Anteisoheneicosanoyl-CoA + Glycerol 3-phosphate => Coenzyme A + LPA(a-21:0/0:0); enzyme: Glycerol-3-phosphate acyltransferase 1, mitochondrial (GPAM)
3. LPA(a-21:0/0:0) + Octanoyl-CoA => Coenzyme A + PA(a-21:0/8:0); enzyme: 1-acyl-sn-glycerol-3-phosphate acyltransferase alpha (AGPAT1)
4. PA(a-21:0/8:0) + Water => DG(a-21:0/8:0/0:0) + Phosphate; enzyme: Phosphatidate phosphatase LPIN1 (LPIN1)
5. DG(a-21:0/8:0/0:0) + Heptadecanoyl-CoA => Coenzyme A + TG(a-21:0/8:0/17:0); enzyme: Diacylglycerol O-acyltransferase 1 (DGAT1)

Linked pathways
Glycolysis via Dihydroxyacetone phosphate

References
PMID 18238778, PMID 21873652, PMID 16214399, PMID 8944226, PMID 24549054, PMID 7772607, PMID 14702039, PMID 17974005